ccme_p (ZOROLOLO/Chroococcidiopsis_GEM): factor 430 biosynthesis
Organism: an organism or community that the file does not name
3 reactions and 2 genes.

1. S-Adenosyl-L-methionine:uroporphyrin-III C-methyltransferase, EC 2.1.1.107
   2 S-Adenosyl-L-methionine + UroporphyrinogenIII ⇌ H+ + 2 S-Adenosyl-homocysteine + Precorrin 2  (cytosol)
   Genes: NZ_CP083761_1_2484 or NZ_CP083761_1_327

2. S-adenosyl-L-methionine:uroporphyrinogen-III C-methyltransferase, EC 2.1.1.107
   S-Adenosyl-L-methionine + UroporphyrinogenIII ⇌ H+ + S-Adenosyl-homocysteine + Precorrin 1  (cytosol)
   Genes: NZ_CP083761_1_2484 or NZ_CP083761_1_327

3. S-adenosyl-L-methionine:precorrin-1 C-methyltransferase, EC 2.1.1.107
   S-Adenosyl-L-methionine + Precorrin 1 ⇌ S-Adenosyl-homocysteine + Precorrin 2  (cytosol)
   Genes: NZ_CP083761_1_2484 or NZ_CP083761_1_327